Pathway: Fatty acid metabolism - Fusobacterium hominis
KEGG pathway fho01212
Organism: Fusobacterium hominis (Prokaryotes > Bacteria > Fusobacteriota > Fusobacterium)
Genes are placed on KEGG's reference pathway by orthology. The organism may not use every step.
Class: Pathway map

[Fatty acid biosynthesis, elongation (module M00083, complete in this genome)]
1) Acetyl-[acyl-carrier protein] + Malonyl-[acyl-carrier protein] => Acetoacetyl-[acp]. Acetyl-[acyl-carrier protein] + Malonyl-[acyl-carrier protein] <=> Acetoacetyl-[acp] + CO2 + Acyl-carrier protein (R04355, EC 2.3.1.179). Catalysed by 3-oxoacyl-[acyl-carrier-protein] synthase II: fabF (H9Q81_05875).
2) Acetoacetyl-[acp] => (3R)-3-Hydroxybutanoyl-[acyl-carrier protein]. (3R)-3-Hydroxybutanoyl-[acyl-carrier protein] + NADP+ <=> Acetoacetyl-[acp] + NADPH + H+ (R04533, EC 1.1.1.100). Catalysed by 3-oxoacyl-[acyl-carrier protein] reductase: fabG (H9Q81_03630).
3) (3R)-3-Hydroxybutanoyl-[acyl-carrier protein] => But-2-enoyl-[acyl-carrier protein]. (3R)-3-Hydroxybutanoyl-[acyl-carrier protein] <=> But-2-enoyl-[acyl-carrier protein] + H2O (R04428, EC 4.2.1.59). Catalysed by 3-hydroxyacyl-[acyl-carrier-protein] dehydratase: fabZ (H9Q81_00840).
4) But-2-enoyl-[acyl-carrier protein] => Butyryl-[acp]. Butyryl-[acp] + NAD+ <=> But-2-enoyl-[acyl-carrier protein] + NADH + H+ (R04429, EC 1.3.1.9). Catalysed by enoyl-[acyl-carrier protein] reductase II: H9Q81_04950.
5) Butyryl-[acp] + Malonyl-[acyl-carrier protein] => 3-Oxohexanoyl-[acp]. Butyryl-[acp] + Malonyl-[acyl-carrier protein] <=> 3-Oxohexanoyl-[acp] + CO2 + Acyl-carrier protein (R04952, EC 2.3.1.179). Catalysed by 3-oxoacyl-[acyl-carrier-protein] synthase II: fabF.
6) 3-Oxohexanoyl-[acp] => (3R)-3-Hydroxyhexanoyl-[acyl-carrier protein]. (3R)-3-Hydroxyhexanoyl-[acyl-carrier protein] + NADP+ <=> 3-Oxohexanoyl-[acp] + NADPH + H+ (R04953, EC 1.1.1.100). Catalysed by 3-oxoacyl-[acyl-carrier protein] reductase: fabG.
7) (3R)-3-Hydroxyhexanoyl-[acyl-carrier protein] => trans-Hex-2-enoyl-[acp]. (3R)-3-Hydroxyhexanoyl-[acyl-carrier protein] <=> trans-Hex-2-enoyl-[acp] + H2O (R04954, EC 4.2.1.59). Catalysed by 3-hydroxyacyl-[acyl-carrier-protein] dehydratase: fabZ.
8) trans-Hex-2-enoyl-[acp] => Hexanoyl-[acp]. Hexanoyl-[acp] + NAD+ <=> trans-Hex-2-enoyl-[acp] + NADH + H+ (R04955, EC 1.3.1.9). Catalysed by enoyl-[acyl-carrier protein] reductase II: H9Q81_04950.
9) Hexanoyl-[acp] + Malonyl-[acyl-carrier protein] => 3-Oxooctanoyl-[acp]. Hexanoyl-[acp] + Malonyl-[acyl-carrier protein] <=> 3-Oxooctanoyl-[acp] + CO2 + Acyl-carrier protein (R04957, EC 2.3.1.179). Catalysed by 3-oxoacyl-[acyl-carrier-protein] synthase II: fabF.
10) 3-Oxooctanoyl-[acp] => (3R)-3-Hydroxyoctanoyl-[acyl-carrier protein]. (3R)-3-Hydroxyoctanoyl-[acyl-carrier protein] + NADP+ <=> 3-Oxooctanoyl-[acp] + NADPH + H+ (R04536, EC 1.1.1.100). Catalysed by 3-oxoacyl-[acyl-carrier protein] reductase: fabG.
11) (3R)-3-Hydroxyoctanoyl-[acyl-carrier protein] => trans-Oct-2-enoyl-[acp]. (3R)-3-Hydroxyoctanoyl-[acyl-carrier protein] <=> trans-Oct-2-enoyl-[acp] + H2O (R04537, EC 4.2.1.59). Catalysed by 3-hydroxyacyl-[acyl-carrier-protein] dehydratase: fabZ.
12) trans-Oct-2-enoyl-[acp] => Octanoyl-[acp]. Octanoyl-[acp] + NAD+ <=> trans-Oct-2-enoyl-[acp] + NADH + H+ (R04958, EC 1.3.1.9). Catalysed by enoyl-[acyl-carrier protein] reductase II: H9Q81_04950.
13) Octanoyl-[acp] + Malonyl-[acyl-carrier protein] => 3-Oxodecanoyl-[acp]. Octanoyl-[acp] + Malonyl-[acyl-carrier protein] <=> 3-Oxodecanoyl-[acp] + CO2 + Acyl-carrier protein (R04960, EC 2.3.1.179). Catalysed by 3-oxoacyl-[acyl-carrier-protein] synthase II: fabF.
14) 3-Oxodecanoyl-[acp] => (3R)-3-Hydroxydecanoyl-[acyl-carrier protein]. (3R)-3-Hydroxydecanoyl-[acyl-carrier protein] + NADP+ <=> 3-Oxodecanoyl-[acp] + NADPH (R04534, EC 1.1.1.100). Catalysed by 3-oxoacyl-[acyl-carrier protein] reductase: fabG.
15) (3R)-3-Hydroxydecanoyl-[acyl-carrier protein] => trans-Dec-2-enoyl-[acp]. (3R)-3-Hydroxydecanoyl-[acyl-carrier protein] <=> trans-Dec-2-enoyl-[acp] + H2O (R04535, EC 4.2.1.59). Catalysed by 3-hydroxyacyl-[acyl-carrier-protein] dehydratase: fabZ.
16) trans-Dec-2-enoyl-[acp] => Decanoyl-[acp]. Decanoyl-[acp] + NAD+ <=> trans-Dec-2-enoyl-[acp] + NADH + H+ (R04961, EC 1.3.1.9). Catalysed by enoyl-[acyl-carrier protein] reductase II: H9Q81_04950.
17) Decanoyl-[acp] + Malonyl-[acyl-carrier protein] => 3-Oxododecanoyl-[acp]. Decanoyl-[acp] + Malonyl-[acyl-carrier protein] <=> 3-Oxododecanoyl-[acp] + CO2 + Acyl-carrier protein (R04963, EC 2.3.1.179). Catalysed by 3-oxoacyl-[acyl-carrier-protein] synthase II: fabF.
18) 3-Oxododecanoyl-[acp] => (3R)-3-Hydroxydodecanoyl-[acyl-carrier protein]. (3R)-3-Hydroxydodecanoyl-[acyl-carrier protein] + NADP+ <=> 3-Oxododecanoyl-[acp] + NADPH + H+ (R04964, EC 1.1.1.100). Catalysed by 3-oxoacyl-[acyl-carrier protein] reductase: fabG.
19) (3R)-3-Hydroxydodecanoyl-[acyl-carrier protein] => trans-Dodec-2-enoyl-[acp]. (3R)-3-Hydroxydodecanoyl-[acyl-carrier protein] <=> trans-Dodec-2-enoyl-[acp] + H2O (R04965, EC 4.2.1.59). Catalysed by 3-hydroxyacyl-[acyl-carrier-protein] dehydratase: fabZ.
20) trans-Dodec-2-enoyl-[acp] => Dodecanoyl-[acyl-carrier protein]. Dodecanoyl-[acyl-carrier protein] + NAD+ <=> trans-Dodec-2-enoyl-[acp] + NADH + H+ (R04724, EC 1.3.1.9). Catalysed by enoyl-[acyl-carrier protein] reductase II: H9Q81_04950.
21) Dodecanoyl-[acyl-carrier protein] + Malonyl-[acyl-carrier protein] => 3-Oxotetradecanoyl-[acp]. Dodecanoyl-[acyl-carrier protein] + Malonyl-[acyl-carrier protein] <=> 3-Oxotetradecanoyl-[acp] + CO2 + Acyl-carrier protein (R04726, EC 2.3.1.179). Catalysed by 3-oxoacyl-[acyl-carrier-protein] synthase II: fabF.
22) 3-Oxotetradecanoyl-[acp] => (3R)-3-Hydroxytetradecanoyl-[acyl-carrier protein]. (3R)-3-Hydroxytetradecanoyl-[acyl-carrier protein] + NADP+ <=> 3-Oxotetradecanoyl-[acp] + NADPH + H+ (R04566, EC 1.1.1.100). Catalysed by 3-oxoacyl-[acyl-carrier protein] reductase: fabG.
23) (3R)-3-Hydroxytetradecanoyl-[acyl-carrier protein] => trans-Tetradec-2-enoyl-[acp]. (3R)-3-Hydroxytetradecanoyl-[acyl-carrier protein] <=> trans-Tetradec-2-enoyl-[acp] + H2O (R04568, EC 4.2.1.59). Catalysed by 3-hydroxyacyl-[acyl-carrier-protein] dehydratase: fabZ.
24) trans-Tetradec-2-enoyl-[acp] => Tetradecanoyl-[acp]. Tetradecanoyl-[acp] + NAD+ <=> trans-Tetradec-2-enoyl-[acp] + NADH + H+ (R04966, EC 1.3.1.9). Catalysed by enoyl-[acyl-carrier protein] reductase II: H9Q81_04950.
25) Tetradecanoyl-[acp] + Malonyl-[acyl-carrier protein] => 3-Oxohexadecanoyl-[acp]. Tetradecanoyl-[acp] + Malonyl-[acyl-carrier protein] <=> 3-Oxohexadecanoyl-[acp] + CO2 + Acyl-carrier protein (R04968, EC 2.3.1.179). Catalysed by 3-oxoacyl-[acyl-carrier-protein] synthase II: fabF.
26) 3-Oxohexadecanoyl-[acp] => (3R)-3-Hydroxypalmitoyl-[acyl-carrier protein]. (3R)-3-Hydroxypalmitoyl-[acyl-carrier protein] + NADP+ <=> 3-Oxohexadecanoyl-[acp] + NADPH + H+ (R04543, EC 1.1.1.100). Catalysed by 3-oxoacyl-[acyl-carrier protein] reductase: fabG.
27) (3R)-3-Hydroxypalmitoyl-[acyl-carrier protein] => trans-Hexadec-2-enoyl-[acp]. (3R)-3-Hydroxypalmitoyl-[acyl-carrier protein] <=> trans-Hexadec-2-enoyl-[acp] + H2O (R04544, EC 4.2.1.59). Catalysed by 3-hydroxyacyl-[acyl-carrier-protein] dehydratase: fabZ.
28) trans-Hexadec-2-enoyl-[acp] => Hexadecanoyl-[acp]. Hexadecanoyl-[acp] + NAD+ <=> trans-Hexadec-2-enoyl-[acp] + NADH + H+ (R04969, EC 1.3.1.9). Catalysed by enoyl-[acyl-carrier protein] reductase II: H9Q81_04950.

[Fatty acid biosynthesis, initiation (module M00082, complete in this genome)]
1) Acetyl-CoA => Malonyl-CoA. ATP + Acetyl-CoA + HCO3- <=> ADP + Orthophosphate + Malonyl-CoA (R00742, EC 6.4.1.2). Catalysed by acetyl-CoA carboxylase, biotin carboxylase subunit: accC (H9Q81_06085); acetyl-CoA carboxylase carboxyl transferase subunit alpha: H9Q81_00665; acetyl-CoA carboxylase carboxyl transferase subunit beta: H9Q81_00660; acetyl-CoA carboxylase biotin carboxyl carrier protein: accB (H9Q81_04565).
2) Malonyl-CoA => Malonyl-[acyl-carrier protein]. Malonyl-CoA + Acyl-carrier protein <=> CoA + Malonyl-[acyl-carrier protein] (R01626, EC 2.3.1.39). Catalysed by [acyl-carrier-protein] S-malonyltransferase: fabD (H9Q81_05885).
3) From the substrate of step 1: Acetyl-CoA => Acetyl-[acyl-carrier protein]. Reaction R01624. No gene is listed for this step.
4) Acetyl-[acyl-carrier protein] + Malonyl-[acyl-carrier protein] => Acetoacetyl-[acp]. Reaction R04355 (fabF), as in step 1 of module M00083.
  Alternative to steps 3-4: Acetyl-CoA + Malonyl-[acyl-carrier protein] => Acetoacetyl-[acp]. Acetyl-CoA + Malonyl-[acyl-carrier protein] <=> Acetoacetyl-[acp] + CoA + CO2 (R10707, EC 2.3.1.180). Catalysed by 3-oxoacyl-[acyl-carrier-protein] synthase III: H9Q81_05890.

[Further reactions]
  Hexanoyl-CoA => trans-Hex-2-enoyl-CoA. Hexanoyl-CoA + FAD <=> trans-Hex-2-enoyl-CoA + FADH2 (R04751, EC 1.3.8.1). Catalysed by butyryl-CoA dehydrogenase: H9Q81_00370, H9Q81_01600, H9Q81_06040, H9Q81_06070.
  3-Oxohexanoyl-CoA <=> Butanoyl-CoA + Acetyl-CoA. Acetyl-CoA + Butanoyl-CoA <=> CoA + 3-Oxohexanoyl-CoA (R01177, EC 2.3.1.9). Catalysed by acetyl-CoA C-acetyltransferase: H9Q81_01060.
  Butanoyl-CoA <=> Crotonoyl-CoA. Butanoyl-CoA + FAD <=> FADH2 + Crotonoyl-CoA (R01175, EC 1.3.8.1). Catalysed by butyryl-CoA dehydrogenase: H9Q81_00370, H9Q81_01600, H9Q81_06040, H9Q81_06070.
  Acetoacetyl-CoA <=> Acetyl-CoA. 2 Acetyl-CoA <=> CoA + Acetoacetyl-CoA (R00238, EC 2.3.1.9). Catalysed by acetyl-CoA C-acetyltransferase: H9Q81_01060.
  Hexadecanoic acid => Palmitoyl-CoA. ATP + Hexadecanoic acid + CoA <=> AMP + Palmitoyl-CoA + Diphosphate (R01280, EC 6.2.1.3). Catalysed by long-chain-fatty-acid---CoA ligase: H9Q81_04235, H9Q81_04245.
  Hexadecanoyl-[acp] => 3-Oxostearoyl-[acp]. Hexadecanoyl-[acp] + Malonyl-[acyl-carrier protein] <=> 3-Oxostearoyl-[acp] + Acyl-carrier protein + CO2 (R07762, EC 2.3.1.179). Catalysed by 3-oxoacyl-[acyl-carrier-protein] synthase II: fabF.
  3-Oxostearoyl-[acp] => (3R)-3-Hydroxyoctadecanoyl-[acyl-carrier protein]. 3-Oxostearoyl-[acp] + NADPH + H+ <=> (3R)-3-Hydroxyoctadecanoyl-[acyl-carrier protein] + NADP+ (R07763, EC 1.1.1.100). Catalysed by 3-oxoacyl-[acyl-carrier protein] reductase: fabG.
  (3R)-3-Hydroxyoctadecanoyl-[acyl-carrier protein] => (2E)-Octadecenoyl-[acp]. (3R)-3-Hydroxyoctadecanoyl-[acyl-carrier protein] <=> (2E)-Octadecenoyl-[acp] + H2O (R07764, EC 2.3.1.-, 4.2.1.-). Catalysed by 3-hydroxyacyl-[acyl-carrier-protein] dehydratase: fabZ.
  (2E)-Octadecenoyl-[acp] => Octadecanoyl-[acyl-carrier protein]. (2E)-Octadecenoyl-[acp] + NADH + H+ <=> Octadecanoyl-[acyl-carrier protein] + NAD+ (R07765, EC 1.3.1.9). Catalysed by enoyl-[acyl-carrier protein] reductase II: H9Q81_04950.

[Modules complete in this genome]
  beta-Oxidation, acyl-CoA synthesis (M00086)
  Fatty acid biosynthesis, initiation (M00082)
  Fatty acid biosynthesis, elongation (M00083)
